2702.174 (emmamglass/Gardnerella_Pangenome): Exchange and demand reactions
Organism: Gardnerella vaginalis
44 reactions.

Boundary reactions, extracellular, both ways: Ca2+; Squalene 2,3-oxide; Fe2+; Dethiobiotin; Co3+; Tetrathionate; TPP; Na+; K+; FADH2; L-Histidine; Mn2+; Mg; Cl-; 4MOP; 3MOP; O2; Phosphate; H+; methymenaquinol 7; Sulfite; L-Alanine; L-Arginine; L-Asparagine; L-Aspartate; L-Cysteine; L-Glutamine; L-Glutamate; Glycine; L-Isoleucine; L-Leucine; L-Lysine; L-Methionine; L-Phenylalanine; L-Proline; L-Serine; L-Threonine; L-Tryptophan; L-Tyrosine; L-Valine; D-Glucose; Co2+; N2.

Boundary reactions, cytosol, leaves the system: Biomass.